bin9.mdl (vicru93/Community-scale-metabolic-modelling-in-AD): Exchange and demand reactions
Organism: an organism or community that the file does not name
67 reactions.

Boundary reactions, extracellular space, both ways: O2; GSH; Fe2+; Succinate; Fe-enterochlin; Cu2+; Hg2+; GMP; CO2; fe3; Pyruvate; H2O; Chorismate; Gly-Leu; Ala-Leu; D-Glucose; Gly-Cys; Gly-Gln; ala-L-asp-L; tungstate; Phosphate; Ala-His; Folate; S-Adenosyl-L-methionine; Cys-Gly; L-Proline; Gly-Tyr; Gly-Met; Pb; Enterobactin; D-Lactate; gly-pro-L; Acetaldehyde; D-fructose-6-phosphate; gly-glu-L; Molybdate; met-L-ala-L; CoA; H2; Na+; gly-asp-L; NADP; Tetrathionate; Methane; ala-L-Thr-L; Formate; L-alanylglycine; Gly-Phe; gly-asn-L; Cd2+; L-Tyrosine; Sulfite; Zn2+; K+; BIOT; L-Tryptophan; Acetate; Cl-; Ala-Gln; NH3; ala-L-glu-L; Ethanol; N2; L-Glutamate; H+; Co2+.

Boundary reactions, cytosol, leaves the system: Biomass.